Actinomycetota (hariszaf/metabolic_toy_model): Alanine, aspartate and glutamate metabolism
Organism: an organism or community that the file does not name
16 reactions and 21 genes.
The model file names no subsystems; reactions are grouped by the subsystem or pathway that their identifiers have in BiGG, VMH, KEGG or MetaCyc, so a group may be only a fragment of its pathway.

reaction | equation | compartment | EC | gene rule | PMID
Carbon-dioxide:ammonia ligase (ADP-forming,carbamate-phosphorylating) | H2O + 2 ATP + CO2 + NH3 -> 2 ADP + Phosphate + 3 H+ + Carbamoylphosphate | cytosol | 6.3.4.16, 6.3.4.16- | ENSB:NCWV3OzuIuLs057 | -
(S)-1-pyrroline-5-carboxylate:NADP+ oxidoreductase | 2 H2O + NADP + 1-Pyrroline-5-carboxylate <-> NADPH + L-Glutamate + H+ | cytosol | 1.5.1.12 | ENSB:4qRPpwiYZ72_1iA | -
L-Alanine:2-oxoglutarate aminotransferase | 2-Oxoglutarate + L-Alanine <-> Pyruvate + L-Glutamate | cytosol | 2.6.1.2 | ENSB:1aXmNHx3tWvHMDK | -
L-glutamine:D-fructose-6-phosphate isomerase (deaminating) | L-Glutamine + D-fructose-6-phosphate <-> L-Glutamate + D-Glucosamine phosphate | cytosol | 2.6.1.16 | ENSB:fdg8IJKWW1ZGGfe | -
4-Aminobutanoate:2-oxoglutarate aminotransferase | 2-Oxoglutarate + GABA <-> L-Glutamate + 4-Oxobutanoate | cytosol | 2.6.1.19 | ENSB:zpemJDNQmHtn183 | -
L-Glutamate:ammonia ligase (ADP-forming) | ATP + NH3 + L-Glutamate -> ADP + Phosphate + L-Glutamine + H+ | cytosol | 6.3.1.2 | ENSB:fW2fDialWAx-gbu or ENSB:X2PMd5Y1BdPNlo3 | -
L-aspartate:L-glutamine amido-ligase (AMP-forming) | H2O + ATP + L-Aspartate + L-Glutamine -> PPi + AMP + L-Glutamate + 2 H+ + L-Asparagine | cytosol | 6.3.5.4 | ENSB:g6FYuNN00b4334R | -
L-Glutamate:NADP+ oxidoreductase (deaminating) | H2O + NADP + L-Glutamate <-> NADPH + NH3 + 2-Oxoglutarate + H+ | cytosol | 1.4.1.3, 1.4.1.4 | ENSB:X-wAuJNc4c8D546 or ENSB:dIeSLwINTXqZJ6G or ENSB:7BEM70enKxqrYHm | -
L-Aspartate:2-oxoglutarate aminotransferase | 2-Oxoglutarate + L-Aspartate <-> L-Glutamate + Oxaloacetate | cytosol | 2.6.1.1 | ENSB:Sqrcoo2aE09fgzu | -
L-Glutamate:NADP+ oxidoreductase (transaminating) | NADP + 2 L-Glutamate <-> NADPH + 2-Oxoglutarate + L-Glutamine + H+ | cytosol | 1.4.1.13 | ENSB:7BEM70enKxqrYHm and ENSB:X-wAuJNc4c8D546 | -
L-Glutamine amidohydrolase | H2O + L-Glutamine -> NH3 + L-Glutamate | cytosol | 3.5.1.2, 3.5.1.38, 6.3.5.4 | ENSB:2bB4P0A_gygnJgg or ENSB:pgKzpWjGMBhYsf7 or ENSB:kF76MIxV-2ywyWv | -
L-Asparagine amidohydrolase | H2O + L-Asparagine -> NH3 + L-Aspartate | cytosol | 3.5.1.1, 3.5.1.38 | ENSB:9N6dQ9fWsfEFBEM | -
L-Citrulline:L-aspartate ligase (AMP-forming) | ATP + L-Aspartate + Citrulline -> PPi + AMP + 2 H+ + L-Argininosuccinate | cytosol | 6.3.4.5 | ENSB:l7MMresbXL0PSHt | -
2-(Nomega-L-arginino)succinate arginine-lyase (fumarate-forming) | L-Argininosuccinate <-> L-Arginine + Fumarate | cytosol | 4.3.2.1 | ENSB:u2f5MW87o0cwo1o | -
L-Aspartate ammonia-lyase | L-Aspartate <-> NH3 + Fumarate | cytosol | 3.5.1.38, 4.3.1.1 | ENSB:r66OD6g-h0w2uLS | -
Succinate-semialdehyde:NADP+ oxidoreductase | H2O + NADP + 4-Oxobutanoate -> NADPH + Succinate + 2 H+ | cytosol | 1.2.1.16, 1.2.1.79 | ENSB:H92szL8dUYuVTJz or ENSB:6QVIpqSOcdTyhlo | -

Genes: ENSB:H92szL8dUYuVTJz, ENSB:6QVIpqSOcdTyhlo, ENSB:g6FYuNN00b4334R, ENSB:1aXmNHx3tWvHMDK, ENSB:u2f5MW87o0cwo1o, ENSB:fdg8IJKWW1ZGGfe, ENSB:zpemJDNQmHtn183, ENSB:fW2fDialWAx-gbu, ENSB:X2PMd5Y1BdPNlo3, ENSB:NCWV3OzuIuLs057, ENSB:2bB4P0A_gygnJgg, ENSB:pgKzpWjGMBhYsf7, ENSB:kF76MIxV-2ywyWv, ENSB:X-wAuJNc4c8D546, ENSB:dIeSLwINTXqZJ6G, ENSB:7BEM70enKxqrYHm, ENSB:Sqrcoo2aE09fgzu, ENSB:l7MMresbXL0PSHt, ENSB:9N6dQ9fWsfEFBEM, ENSB:r66OD6g-h0w2uLS, ENSB:4qRPpwiYZ72_1iA